Nucleotide salvage pathway in Rhizobium leguminosarum bv phaseoli 4292
Subsystem of AGORA2 Rhizobium leguminosarum bv phaseoli 4292, a genome-scale metabolic model of Rhizobium leguminosarum bv phaseoli 4292, version 2.01. It holds 4 reactions and 5 genes.

- Adenine + 5-Phospho-alpha-D-ribose 1-diphosphate → AMP + Diphosphate in the cytosol. Adenine Phosphoribosyltransferase (EC 2.4.2.7, 2.4.2.8), encoded by RLEG18_RS0134085 or RLEG18_RS0111720.
- Guanine + 5-Phospho-alpha-D-ribose 1-diphosphate → GMP + Diphosphate in the cytosol. Guanine Phosphoribosyltransferase (EC 2.4.2.22, 2.4.2.7, 2.4.2.8), encoded by RLEG18_RS0115945 or RLEG18_RS0104360.
- Hypoxanthine + 5-Phospho-alpha-D-ribose 1-diphosphate → IMP + Diphosphate in the cytosol. Hypoxanthine Phosphoribosyltransferase (Hypoxanthine) (EC 2.4.2.8), encoded by RLEG18_RS0115945.
- 5-Phospho-alpha-D-ribose 1-diphosphate + uracil → Diphosphate + UMP in the cytosol. uracil phosphoribosyltransferase (EC 2.4.2.9), encoded by RLEG18_RS0119130 and unknown gene.

Genes: RLEG18_RS0134085, RLEG18_RS0111720, RLEG18_RS0115945, RLEG18_RS0104360, RLEG18_RS0119130